Drug metabolism in Alistipes shahii WAL 8301 (part 1 of 2)
Subsystem of AGORA2 Alistipes shahii WAL 8301, a genome-scale metabolic model of Alistipes shahii WAL 8301, version 2.01. It holds 350 reactions and 5 genes.

1. 1-hydroxy S-ibuprofen beta-glucuronidase
   1-hydroxy S-ibuprofen-glucuronide + Water → 1-hydroxy S-ibuprofen + D-glucuronate + proton  (cytosol)
   Genes: 717959.3.35_56.peg

2. 1-hydroxy S-ibuprofen beta-glucuronidase  extracellular, periplasmatic
   1-hydroxy S-ibuprofen-glucuronide + Water → 1-hydroxy S-ibuprofen + D-glucuronate + proton  (periplasm)

3. 1-OH-midazolam-glucuronide beta-glucuronidase
   1-OH-midazolam-glucuronide + Water → 1-OH-midazolam + D-glucuronate  (cytosol)
   Genes: 717959.3.35_56.peg

4. 1-OH-midazolam-glucuronide beta-glucuronidase  extracellular, periplasmatic
   1-OH-midazolam-glucuronide + Water → 1-OH-midazolam + D-glucuronate  (periplasm)

5. 2-hydroxy-atorvastatin-acyl-glucuronide beta-glucuronidase
   2-hydroxy-atorvastatin-acyl-glucuronide + Water → 2-hydroxy-atorvastatin-acid / ortho-hydroxy-atorvastatin acid + D-glucuronate + proton  (cytosol)
   Genes: 717959.3.35_56.peg

6. 2-hydroxy-atorvastatin-acyl-glucuronide beta-glucuronidase  extracellular, periplasmatic
   2-hydroxy-atorvastatin-acyl-glucuronide + Water → 2-hydroxy-atorvastatin-acid / ortho-hydroxy-atorvastatin acid + D-glucuronate + proton  (periplasm)

7. 2-hydroxy-atorvastatin-lactone-glucuronide beta-glucuronidase
   2-hydroxy-atorvastatin-lactone-glucuronide + Water → 2-hydroxy-atorvastatin-lactone / ortho-hydroxy-atorvastatin lactone + D-glucuronate  (cytosol)
   Genes: 717959.3.35_56.peg

8. 2-hydroxy-atorvastatin-lactone-glucuronide beta-glucuronidase  extracellular, periplasmatic
   2-hydroxy-atorvastatin-lactone-glucuronide + Water → 2-hydroxy-atorvastatin-lactone / ortho-hydroxy-atorvastatin lactone + D-glucuronate  (periplasm)

9. 2-hydroxy-S-ibuprofen beta-glucuronidase
   2-hydroxy S-ibuprofen-glucuronide + Water → 2-hydroxy-S-ibuprofen + D-glucuronate + proton  (cytosol)
   Genes: 717959.3.35_56.peg

10. 2-hydroxy-S-ibuprofen beta-glucuronidase  extracellular, periplasmatic
   2-hydroxy S-ibuprofen-glucuronide + Water → 2-hydroxy-S-ibuprofen + D-glucuronate + proton  (periplasm)

11. 2-Hydroxy Carbamazepine Glucuronide beta-glucuronidase
   2-Hydroxy Carbamazepine Glucuronide + Water → 2-Hydroxycarbamazepine + D-glucuronate  (cytosol)
   Genes: 717959.3.35_56.peg

12. 2-Hydroxy Carbamazepine Glucuronide beta-glucuronidase  extracellular, periplasmatic
   2-Hydroxy Carbamazepine Glucuronide + Water → 2-Hydroxycarbamazepine + D-glucuronate  (periplasm)

13. 2-Hydroxymetronidazole Glucuronide beta-glucuronidase
   2-Hydroxymetronidazole Glucuronide + Water → 2-Hydroxymetronidazole + D-glucuronate  (cytosol)
   Genes: 717959.3.35_56.peg

14. 2-Hydroxymetronidazole Glucuronide beta-glucuronidase  extracellular, periplasmatic
   2-Hydroxymetronidazole Glucuronide + Water → 2-Hydroxymetronidazole + D-glucuronate  (periplasm)

15. 3-hydroxy S-ibuprofen beta-glucuronidase
   3-hydroxy S-ibuprofen-glucuronide + Water → 3-hydroxy S-ibuprofen + D-glucuronate + proton  (cytosol)
   Genes: 717959.3.35_56.peg

16. 3-hydroxy S-ibuprofen beta-glucuronidase  extracellular, periplasmatic
   3-hydroxy S-ibuprofen-glucuronide + Water → 3-hydroxy S-ibuprofen + D-glucuronate + proton  (periplasm)

17. 3-Hydroxy Carbamazepine Glucuronide beta-glucuronidase
   3-Hydroxy Carbamazepine Glucuronide + Water → 3-Hydroxycarbamazepine + D-glucuronate  (cytosol)
   Genes: 717959.3.35_56.peg

18. 3-Hydroxy Carbamazepine Glucuronide beta-glucuronidase  extracellular, periplasmatic
   3-Hydroxy Carbamazepine Glucuronide + Water → 3-Hydroxycarbamazepine + D-glucuronate  (periplasm)

19. 3-Hydroxydesloratadine Glucuronide beta-glucuronidase
   3-Hydroxydesloratadine Glucuronide + Water → 3-Hydroxydesloratadine + D-glucuronate  (cytosol)
   Genes: 717959.3.35_56.peg

20. 3-Hydroxydesloratadine Glucuronide beta-glucuronidase  extracellular, periplasmatic
   3-Hydroxydesloratadine Glucuronide + Water → 3-Hydroxydesloratadine + D-glucuronate  (periplasm)

21. 3-Hydroxy N-Desethylamiodarone Glucuronide (3-Hydroxy_MDEA_Glc) (M15) beta-glucuronidase
   3-Hydroxy N-Desethylamiodarone Glucuronide (3-Hydroxy_MDEA_Glc) (M15) + Water → 3-Hydroxy N-Desethylamiodarone (3-Hydroxy_MDEA) (M8) + D-glucuronate  (cytosol)
   Genes: 717959.3.35_56.peg

22. 3-Hydroxy N-Desethylamiodarone Glucuronide (3-Hydroxy_MDEA_Glc) (M15) beta-glucuronidase  extracellular, periplasmatic
   3-Hydroxy N-Desethylamiodarone Glucuronide (3-Hydroxy_MDEA_Glc) (M15) + Water → 3-Hydroxy N-Desethylamiodarone (3-Hydroxy_MDEA) (M8) + D-glucuronate  (periplasm)

23. 3-Hydroxymorphinan O-Glucuronide beta-glucuronidase
   3-Hydroxymorphinan O-Glucuronide + Water → 3-Hydroxymorphinan + D-glucuronate  (cytosol)
   Genes: 717959.3.35_56.peg

24. 3-Hydroxymorphinan O-Glucuronide beta-glucuronidase  extracellular, periplasmatic
   3-Hydroxymorphinan O-Glucuronide + Water → 3-Hydroxymorphinan + D-glucuronate  (periplasm)

25. 4-Dehydroxytempol 1-O-Glucuronide beta-glucuronidase
   4-Dehydroxytempol 1-O-Glucuronide + Water → 4-Dehydroxytempol + D-glucuronate + proton  (cytosol)
   Genes: 717959.3.35_56.peg

26. 4-Dehydroxytempol 1-O-Glucuronide beta-glucuronidase  extracellular, periplasmatic
   4-Dehydroxytempol 1-O-Glucuronide + Water → 4-Dehydroxytempol + D-glucuronate + proton  (periplasm)

27. 4-OH-midazolam-glucuronide beta-glucuronidase
   4-OH-midazolam-glucuronide + Water → 4-OH-midazolam + D-glucuronate  (cytosol)
   Genes: 717959.3.35_56.peg

28. 4-OH-midazolam-glucuronide beta-glucuronidase  extracellular, periplasmatic
   4-OH-midazolam-glucuronide + Water → 4-OH-midazolam + D-glucuronate  (periplasm)

29. 4-Hydroxydiclofenac Glucuronide beta-glucuronidase
   4-Hydroxydiclofenac Glucuronide + Water → 4-Hydroxydiclofenac + D-glucuronate + proton  (cytosol)
   Genes: 717959.3.35_56.peg

30. 4-Hydroxydiclofenac Glucuronide beta-glucuronidase  extracellular, periplasmatic
   4-Hydroxydiclofenac Glucuronide + Water → 4-Hydroxydiclofenac + D-glucuronate + proton  (periplasm)

31. 4-Hydroxybenzyl Ketoprofen Glucuronide beta-glucuronidase
   4-Hydroxybenzyl Ketoprofen Glucuronide + Water → 4-Hydroxybenzyl Ketoprofen + D-glucuronate + proton  (cytosol)
   Genes: 717959.3.35_56.peg

32. 4-Hydroxybenzyl Ketoprofen Glucuronide beta-glucuronidase  extracellular, periplasmatic
   4-Hydroxybenzyl Ketoprofen Glucuronide + Water → 4-Hydroxybenzyl Ketoprofen + D-glucuronate + proton  (periplasm)

33. 4-Hydroxy Levamisole Glucuronide beta-glucuronidase
   4-Hydroxy Levamisole Glucuronide + Water → 4-Hydroxy Levamisole (M1) + D-glucuronate  (cytosol)
   Genes: 717959.3.35_56.peg

34. 4-Hydroxy Levamisole Glucuronide beta-glucuronidase  extracellular, periplasmatic
   4-Hydroxy Levamisole Glucuronide + Water → 4-Hydroxy Levamisole (M1) + D-glucuronate  (periplasm)

35. 4-Hydroxymethamphetamine Glucuronide beta-glucuronidase
   4-Hydroxymethamphetamine Glucuronide + Water → 4-Hydroxymethamphetamine + D-glucuronate + proton  (cytosol)
   Genes: 717959.3.35_56.peg

36. 4-Hydroxymethamphetamine Glucuronide beta-glucuronidase  extracellular, periplasmatic
   4-Hydroxymethamphetamine Glucuronide + Water → 4-Hydroxymethamphetamine + D-glucuronate + proton  (periplasm)

37. 4-Hydroxypropranolol Glucuronide beta-glucuronidase
   4-Hydroxypropranolol Glucuronide + Water → 4-Hydroxypropanolol + D-glucuronate  (cytosol)
   Genes: 717959.3.35_56.peg

38. 4-Hydroxypropranolol Glucuronide beta-glucuronidase  extracellular, periplasmatic
   4-Hydroxypropranolol Glucuronide + Water → 4-Hydroxypropanolol + D-glucuronate  (periplasm)

39. 4-Hydroxy Triazolam Glucuronide beta-glucuronidase
   4-Hydroxy Triazolam Glucuronide + Water → 4-Hydroxytriazolam + D-glucuronate  (cytosol)
   Genes: 717959.3.35_56.peg

40. 4-Hydroxy Triazolam Glucuronide beta-glucuronidase  extracellular, periplasmatic
   4-Hydroxy Triazolam Glucuronide + Water → 4-Hydroxytriazolam + D-glucuronate  (periplasm)

41. 4-Hydroxyvoriconazole Glucuronide beta-glucuronidase
   4-Hydroxyvoriconazole Glucuronide + Water → 4-Hydroxyvoriconazole + D-glucuronate + proton  (cytosol)
   Genes: 717959.3.35_56.peg

42. 4-Hydroxyvoriconazole Glucuronide beta-glucuronidase  extracellular, periplasmatic
   4-Hydroxyvoriconazole Glucuronide + Water → 4-Hydroxyvoriconazole + D-glucuronate + proton  (periplasm)

43. 5-hydroxy-fluvastatin-glucuronide beta-glucuronidase
   5-hydroxy-fluvastatin-glucuronide + Water → 5-hydroxy-fluvastatin + D-glucuronate  (cytosol)
   Genes: 717959.3.35_56.peg

44. 5-hydroxy-fluvastatin-glucuronide beta-glucuronidase  extracellular, periplasmatic
   5-hydroxy-fluvastatin-glucuronide + Water → 5-hydroxy-fluvastatin + D-glucuronate  (periplasm)

45. 5-Hydroxy-Sulfapyridine-O-Glucuronide beta-glucuronidase
   5-Hydroxy-Sulfapyridine-O-Glucuronide + Water → 5-Hydroxy-Sulfapyridine + D-glucuronate + proton  (cytosol)
   Genes: 717959.3.35_56.peg

46. 5-Hydroxy-Sulfapyridine-O-Glucuronide beta-glucuronidase  extracellular, periplasmatic
   5-Hydroxy-Sulfapyridine-O-Glucuronide + Water → 5-Hydroxy-Sulfapyridine + D-glucuronate + proton  (periplasm)

47. 6-beta-OH-gliclazide-glucuronide beta-glucuronidase
   6-beta-OH-gliclazide-glucuronide + Water → 6-beta-OH-gliclazide + D-glucuronate  (cytosol)
   Genes: 717959.3.35_56.peg

48. 6-beta-OH-gliclazide-glucuronide beta-glucuronidase  extracellular, periplasmatic
   6-beta-OH-gliclazide-glucuronide + Water → 6-beta-OH-gliclazide + D-glucuronate  (periplasm)

49. 6-hydroxy-fluvastatin-glucuronide beta-glucuronidase
   6-hydroxy-fluvastatin-glucuronide + Water → 6-hydroxy-fluvastatin + D-glucuronate  (cytosol)
   Genes: 717959.3.35_56.peg

50. 6-hydroxy-fluvastatin-glucuronide beta-glucuronidase  extracellular, periplasmatic
   6-hydroxy-fluvastatin-glucuronide + Water → 6-hydroxy-fluvastatin + D-glucuronate  (periplasm)

51. 7-beta-OH-gliclazide beta-glucuronidase
   7-beta-OH-gliclazide-glucuronide + Water → 7-beta-OH-gliclazide + D-glucuronate  (cytosol)
   Genes: 717959.3.35_56.peg

52. 7-beta-OH-gliclazide beta-glucuronidase  extracellular, periplasmatic
   7-beta-OH-gliclazide-glucuronide + Water → 7-beta-OH-gliclazide + D-glucuronate  (periplasm)

53. 7-hydroxy-Efavirenz Glucuronide beta-glucuronidase
   7-hydroxy-Efavirenz Glucuronide + Water → 7-hydroxy-Efavirenz + D-glucuronate + proton  (cytosol)
   Genes: 717959.3.35_56.peg

54. 7-hydroxy-Efavirenz Glucuronide beta-glucuronidase  extracellular, periplasmatic
   7-hydroxy-Efavirenz Glucuronide + Water → 7-hydroxy-Efavirenz + D-glucuronate + proton  (periplasm)

55. 8 14-Dihydroxyefavirenz Glucuronide beta-glucuronidase
   8,14-Dihydroxyefavirenz Glucuronide + Water → 8,14-Dihydroxyefavirenz + D-glucuronate + proton  (cytosol)
   Genes: 717959.3.35_56.peg

56. 8 14-Dihydroxyefavirenz Glucuronide beta-glucuronidase  extracellular, periplasmatic
   8,14-Dihydroxyefavirenz Glucuronide + Water → 8,14-Dihydroxyefavirenz + D-glucuronate + proton  (periplasm)

57. 8-hydroxy-Efavirenz Glucuronide beta-glucuronidase
   8-hydroxy-Efavirenz Glucuronide + Water → 8-hydroxy-Efavirenz + D-glucuronate + proton  (cytosol)
   Genes: 717959.3.35_56.peg

58. 8-hydroxy-Efavirenz Glucuronide beta-glucuronidase  extracellular, periplasmatic
   8-hydroxy-Efavirenz Glucuronide + Water → 8-hydroxy-Efavirenz + D-glucuronate + proton  (periplasm)

59. Acetaminophen glucuronide beta-glucuronidase
   Acetaminophen glucuronide + Water → acetaminophen/ paracetamol + D-glucuronate  (cytosol)
   Genes: 717959.3.35_56.peg

60. Acetaminophen glucuronide beta-glucuronidase  extracellular, periplasmatic
   Acetaminophen glucuronide + Water → acetaminophen/ paracetamol + D-glucuronate  (periplasm)

61. Acetaminophen Glucuronide beta-glucuronidase
   Acetaminophen Glucuronide + Water → acetaminophen/ paracetamol + D-glucuronate  (cytosol)
   Genes: 717959.3.35_56.peg

62. Acetaminophen Glucuronide beta-glucuronidase  extracellular, periplasmatic
   Acetaminophen Glucuronide + Water → acetaminophen/ paracetamol + D-glucuronate  (periplasm)

63. Acetyl 4-Aminobenzoylglycine Glucuronide beta-glucuronidase
   Acetyl 4-Aminobenzoylglycine Glucuronide + Water → Acetyl 4-Aminobenzoylglycine + D-glucuronate  (cytosol)
   Genes: 717959.3.35_56.peg

64. Acetyl 4-Aminobenzoylglycine Glucuronide beta-glucuronidase  extracellular, periplasmatic
   Acetyl 4-Aminobenzoylglycine Glucuronide + Water → Acetyl 4-Aminobenzoylglycine + D-glucuronate  (periplasm)

65. Alkaline Phosphatase (Fostamatinib)
   O2 + R788 (Fostamatinib) → Carbon dioxide + proton + hydrogenphosphate + R406  (cytosol)
   Genes: 717959.3.2374.peg

66. 4-Hydroxyalprazolam Glucuronide beta-glucuronidase
   4-Hydroxyalprazolam Glucuronide + Water → 4-Hydroxyalprazolam + D-glucuronate  (cytosol)
   Genes: 717959.3.35_56.peg

67. 4-Hydroxyalprazolam Glucuronide beta-glucuronidase  extracellular, periplasmatic
   4-Hydroxyalprazolam Glucuronide + Water → 4-Hydroxyalprazolam + D-glucuronate  (periplasm)

68. Alpha-Hydroxyalprazolam Glucuronide beta-glucuronidase
   Alpha-Hydroxyalprazolam Glucuronide + Water → Alpha-Hydroxyalprazolam + D-glucuronate  (cytosol)
   Genes: 717959.3.35_56.peg

69. Alpha-Hydroxyalprazolam Glucuronide beta-glucuronidase  extracellular, periplasmatic
   Alpha-Hydroxyalprazolam Glucuronide + Water → Alpha-Hydroxyalprazolam + D-glucuronate  (periplasm)

70. Desmethylalfentanil Glucuronide (AM14 Glucuronide) beta-glucuronidase
   Desmethylalfentanil Glucuronide (AM14 Glucuronide) + Water → Desmethylalfentanil (AM14) + D-glucuronate + proton  (cytosol)
   Genes: 717959.3.35_56.peg

71. Desmethylalfentanil Glucuronide (AM14 Glucuronide) beta-glucuronidase  extracellular, periplasmatic
   Desmethylalfentanil Glucuronide (AM14 Glucuronide) + Water → Desmethylalfentanil (AM14) + D-glucuronate + proton  (periplasm)

72. AM1c-glucuronide (cyclosporine) beta-glucuronidase
   AM1c-glucuronide (cyclosporine) + Water → AM1c (cyclosporine) + D-glucuronate  (cytosol)
   Genes: 717959.3.35_56.peg

73. AM1c-glucuronide (cyclosporine) beta-glucuronidase  extracellular, periplasmatic
   AM1c-glucuronide (cyclosporine) + Water → AM1c (cyclosporine) + D-glucuronate  (periplasm)

74. N-(4-Hydroxyphenyl)Propanamide Glucuronide (AM5 Glucuronide) beta-glucuronidase
   N-(4-Hydroxyphenyl)Propanamide Glucuronide (AM5 Glucuronide) + Water → N-(4-Hydroxyphenyl)Propanamide (AM5) + D-glucuronate + proton  (cytosol)
   Genes: 717959.3.35_56.peg

75. N-(4-Hydroxyphenyl)Propanamide Glucuronide (AM5 Glucuronide) beta-glucuronidase  extracellular, periplasmatic
   N-(4-Hydroxyphenyl)Propanamide Glucuronide (AM5 Glucuronide) + Water → N-(4-Hydroxyphenyl)Propanamide (AM5) + D-glucuronate + proton  (periplasm)

76. Desmethylnoralfentanil Glucuronide (AM6 Glucuronide) beta-glucuronidase
   Desmethylnoralfentanil Glucuronide (AM6 Glucuronide) + Water → Desmethylnoralfentanil (AM6) + D-glucuronate + proton  (cytosol)
   Genes: 717959.3.35_56.peg

77. Desmethylnoralfentanil Glucuronide (AM6 Glucuronide) beta-glucuronidase  extracellular, periplasmatic
   Desmethylnoralfentanil Glucuronide (AM6 Glucuronide) + Water → Desmethylnoralfentanil (AM6) + D-glucuronate + proton  (periplasm)

78. Carboxylamiodarone Glucuronide (M19) beta-glucuronidase
   Carboxylamiodarone Glucuronide (M19) + Water → Carboxylamiodarone (M12) + D-glucuronate + proton  (cytosol)
   Genes: 717959.3.35_56.peg

79. Carboxylamiodarone Glucuronide (M19) beta-glucuronidase  extracellular, periplasmatic
   Carboxylamiodarone Glucuronide (M19) + Water → Carboxylamiodarone (M12) + D-glucuronate + proton  (periplasm)

80. Amiodarone Glucuronide (M16) beta-glucuronidase
   Amiodarone Glucuronide (M16) + Water → Amiodarone + D-glucuronate + proton  (cytosol)
   Genes: 717959.3.35_56.peg

81. Amiodarone Glucuronide (M16) beta-glucuronidase  extracellular, periplasmatic
   Amiodarone Glucuronide (M16) + Water → Amiodarone + D-glucuronate + proton  (periplasm)

82. Amantadine M6 Glucuronide beta-glucuronidase
   Amantadine M6 Glucuronide + Water → Oxidation Product Of M3 M6 + D-glucuronate  (cytosol)
   Genes: 717959.3.35_56.peg

83. Amantadine M6 Glucuronide beta-glucuronidase  extracellular, periplasmatic
   Amantadine M6 Glucuronide + Water → Oxidation Product Of M3 M6 + D-glucuronate  (periplasm)

84. 4-Aminobenzoylglycine Glucuronide beta-glucuronidase
   4-Aminobenzoylglycine Glucuronide + Water → 4-Aminobenzoylglycine + D-glucuronate  (cytosol)
   Genes: 717959.3.35_56.peg

85. 4-Aminobenzoylglycine Glucuronide beta-glucuronidase  extracellular, periplasmatic
   4-Aminobenzoylglycine Glucuronide + Water → 4-Aminobenzoylglycine + D-glucuronate  (periplasm)

86. atorvastatin-acyl-glucuronide / G2 beta-glucuronidase
   atorvastatin-acyl-glucuronide / G2 → atorvastatin-lactone + D-glucuronate  (cytosol)
   Genes: 717959.3.35_56.peg

87. atorvastatin-acyl-glucuronide / G2 beta-glucuronidase  extracellular, periplasmatic
   atorvastatin-acyl-glucuronide / G2 → atorvastatin-lactone + D-glucuronate  (periplasm)

88. atorvastatin-ether-glucuronide -G1 beta-glucuronidase
   atorvastatin-ether-glucuronide -G1 + 2 Water → atorvastatin-acid + 2 D-glucuronate  (cytosol)
   Genes: 717959.3.35_56.peg

89. atorvastatin-ether-glucuronide -G1 beta-glucuronidase  extracellular, periplasmatic
   atorvastatin-ether-glucuronide -G1 + 2 Water → atorvastatin-acid + 2 D-glucuronate  (periplasm)

90. atorvastatin-lactone-ether-glucuronide / G3 beta-glucuronidase
   atorvastatin-lactone-ether-glucuronide / G3 + Water → atorvastatin-lactone + D-glucuronate  (cytosol)
   Genes: 717959.3.35_56.peg

91. atorvastatin-lactone-ether-glucuronide / G3 beta-glucuronidase  extracellular, periplasmatic
   atorvastatin-lactone-ether-glucuronide / G3 + Water → atorvastatin-lactone + D-glucuronate  (periplasm)

92. Bis-(P-Hydroxy-Phenyl)-Pyridyl-2-Methane Glucuronide beta-glucuronidase
   Bis-(P-Hydroxy-Phenyl)-Pyridyl-2-Methane Glucuronide + Water → (Bis-(P-Hydroxyphenyl)-Pyridyl-2-Methane + D-glucuronate + proton  (cytosol)
   Genes: 717959.3.35_56.peg

93. Bis-(P-Hydroxy-Phenyl)-Pyridyl-2-Methane Glucuronide beta-glucuronidase  extracellular, periplasmatic
   Bis-(P-Hydroxy-Phenyl)-Pyridyl-2-Methane Glucuronide + Water → (Bis-(P-Hydroxyphenyl)-Pyridyl-2-Methane + D-glucuronate + proton  (periplasm)

94. BILR M10 beta-glucuronidase
   BILR M10 + Water → BILR 355 + D-glucuronate + proton  (cytosol)
   Genes: 717959.3.35_56.peg

95. BILR M10 beta-glucuronidase  extracellular, periplasmatic
   BILR M10 + Water → BILR 355 + D-glucuronate + proton  (periplasm)

96. BILR M12 beta-glucuronidase
   BILR M12 + Water → BILR M7 + D-glucuronate + proton  (cytosol)
   Genes: 717959.3.35_56.peg

97. BILR M12 beta-glucuronidase  extracellular, periplasmatic
   BILR M12 + Water → BILR M7 + D-glucuronate + proton  (periplasm)

98. BILR M15 beta-glucuronidase
   BILR M15 + Water → BILR M14 + D-glucuronate + proton  (cytosol)
   Genes: 717959.3.35_56.peg

99. BILR M15 beta-glucuronidase  extracellular, periplasmatic
   BILR M15 + Water → BILR M14 + D-glucuronate + proton  (periplasm)

100. BILR M16 beta-glucuronidase
   BILR M16 + Water → BILR 355 + D-glucuronate + proton  (cytosol)
   Genes: 717959.3.35_56.peg

101. BILR M16 beta-glucuronidase  extracellular, periplasmatic
   BILR M16 + Water → BILR 355 + D-glucuronate + proton  (periplasm)

102. Bosentan Glucuronide beta-glucuronidase
   Bosentan Glucuronide + Water → Bosentan + D-glucuronate + proton  (cytosol)
   Genes: 717959.3.35_56.peg

103. Bosentan Glucuronide beta-glucuronidase  extracellular, periplasmatic
   Bosentan Glucuronide + Water → Bosentan + D-glucuronate + proton  (periplasm)

104. Benzoic Acid Glucuronide beta-glucuronidase
   Benzoic Acid Glucuronide + Water → benzoate + D-glucuronate + proton  (cytosol)
   Genes: 717959.3.35_56.peg

105. Benzoic acid glucuronide beta-glucuronidase  extracellular, periplasmatic
   Benzoic Acid Glucuronide + Water → benzoate + D-glucuronate + proton  (periplasm)

106. S-carboxy ibuprofen beta-glucuronidase
   S-carboxy ibuprofen glucuronide + Water → S-carboxy ibuprofen + D-glucuronate + proton  (cytosol)
   Genes: 717959.3.35_56.peg

107. S-carboxy ibuprofen beta-glucuronidase  extracellular, periplasmatic
   S-carboxy ibuprofen glucuronide + Water → S-carboxy ibuprofen + D-glucuronate + proton  (periplasm)

108. Carbamazepine Glucuronide beta-glucuronidase
   Carbamazepine Glucuronide + Water → Carbamazepine + D-glucuronate  (cytosol)
   Genes: 717959.3.35_56.peg

109. Carbamazepine Glucuronide beta-glucuronidase  extracellular, periplasmatic
   Carbamazepine Glucuronide + Water → Carbamazepine + D-glucuronate  (periplasm)

110. CD6168 Glucuronide beta-glucuronidase
   CD6168 Glucuronide + Water → CD6168 + D-glucuronate + 2 proton  (cytosol)
   Genes: 717959.3.35_56.peg

111. CD6168 Glucuronide beta-glucuronidase  extracellular, periplasmatic
   CD6168 Glucuronide + Water → CD6168 + D-glucuronate + 2 proton  (periplasm)

112. Chloramphenicol 3-Glucuronide beta-glucuronidase
   Chloramphenicol 3-Glucuronide + Water → Chloramphenicol + D-glucuronate  (cytosol)
   Genes: 717959.3.35_56.peg

113. Chloramphenicol Microbiota nitroreduction
   Chloramphenicol + proton + Nicotinamide adenine dinucleotide phosphate - reduced ⇌ Water + Nicotinamide adenine dinucleotide phosphate + Nitrosochloramphenicol  (cytosol)
   Genes: 717959.3.1136.peg

114. Chloramphenicol 3-Glucuronide beta-glucuronidase  extracellular, periplasmatic
   Chloramphenicol 3-Glucuronide + Water → Chloramphenicol + D-glucuronate  (periplasm)

115. Carboxycelecoxib Glucuronide beta-glucuronidase
   Carboxycelecoxib Glucuronide + Water → Carboxycelecoxib + D-glucuronate + proton  (cytosol)
   Genes: 717959.3.35_56.peg

116. Carboxycelecoxib Glucuronide beta-glucuronidase  extracellular, periplasmatic
   Carboxycelecoxib Glucuronide + Water → Carboxycelecoxib + D-glucuronate + proton  (periplasm)

117. Celecoxib Glucuronide beta-glucuronidase
   Celecoxib Glucuronide + Water → Celecoxib + D-glucuronate  (cytosol)
   Genes: 717959.3.35_56.peg

118. Celecoxib Glucuronide beta-glucuronidase  extracellular, periplasmatic
   Celecoxib Glucuronide + Water → Celecoxib + D-glucuronate  (periplasm)

119. Clopidogrel Acyl-Beta-D-Glucuronide beta-glucuronidase
   Clopidogrel Acyl-Beta-D-Glucuronide + Water → Clopidogrel Carboxylic Acid + D-glucuronate  (cytosol)
   Genes: 717959.3.35_56.peg

120. Clopidogrel Acyl-Beta-D-Glucuronide beta-glucuronidase  extracellular, periplasmatic
   Clopidogrel Acyl-Beta-D-Glucuronide + Water → Clopidogrel Carboxylic Acid + D-glucuronate  (periplasm)

121. cerivastatin-M1-glucuronide beta-glucuronidase
   cerivastatin-M1-glucuronide + Water → cerivastatin-M1 + D-glucuronate  (cytosol)
   Genes: 717959.3.35_56.peg

122. cerivastatin-M1-glucuronide beta-glucuronidase  extracellular, periplasmatic
   cerivastatin-M1-glucuronide + Water → cerivastatin-M1 + D-glucuronate  (periplasm)

123. cerivastatin-M23-glucuronide beta-glucuronidase
   cerivastatin-M23-glucuronide + Water → cerivastatin-M23 + D-glucuronate  (cytosol)
   Genes: 717959.3.35_56.peg

124. cerivastatin-M23-glucuronide beta-glucuronidase  extracellular, periplasmatic
   cerivastatin-M23-glucuronide + Water → cerivastatin-M23 + D-glucuronate  (periplasm)

125. Clonazepam Microbiota nitroreduction
   Clonazepam + 3 proton + 3 Nicotinamide adenine dinucleotide phosphate - reduced ⇌ 7-Aminoclonazepam + 2 Water + 3 Nicotinamide adenine dinucleotide phosphate  (cytosol)
   Genes: 717959.3.1136.peg

126. Deaminated Amiodarone Glucuronide (M14) beta-glucuronidase
   Deaminated Amiodarone Glucuronide (M14) + Water → Deaminated Amiodarone (M5) + D-glucuronate  (cytosol)
   Genes: 717959.3.35_56.peg

127. Deaminated Amiodarone Glucuronide (M14) beta-glucuronidase  extracellular, periplasmatic
   Deaminated Amiodarone Glucuronide (M14) + Water → Deaminated Amiodarone (M5) + D-glucuronate  (periplasm)

128. Diclofenac Acyl Glucuronide beta-glucuronidase
   Diclofenac Acyl Glucuronide + Water → Diclofenac + D-glucuronate + proton  (cytosol)
   Genes: 717959.3.35_56.peg

129. Diclofenac Acyl Glucuronide beta-glucuronidase  extracellular, periplasmatic
   Diclofenac Acyl Glucuronide + Water → Diclofenac + D-glucuronate + proton  (periplasm)

130. Di-N-Desethylamiodarone Glucuronide Conjugate (DDEA_Glc) beta-glucuronidase
   Di-N-Desethylamiodarone Glucuronide Conjugate (DDEA_Glc) + Water → Di-N-Desethylamiodarone (DDEA) + D-glucuronate  (cytosol)
   Genes: 717959.3.35_56.peg

131. Di-N-Desethylamiodarone Glucuronide Conjugate (DDEA_Glc) beta-glucuronidase  extracellular, periplasmatic
   Di-N-Desethylamiodarone Glucuronide Conjugate (DDEA_Glc) + Water → Di-N-Desethylamiodarone (DDEA) + D-glucuronate  (periplasm)

132. Desmethylastemozole Glucuronide beta-glucuronidase
   Desmethylastemozole Glucuronide + Water → Desmethylastemizole + D-glucuronate  (cytosol)
   Genes: 717959.3.35_56.peg

133. Desmethylastemozole Glucuronide beta-glucuronidase  extracellular, periplasmatic
   Desmethylastemozole Glucuronide + Water → Desmethylastemizole + D-glucuronate  (periplasm)

134. Cytidine Deaminase (Gemcitabine)
   Gemcitabine + Water + proton → 2,2-Difluorodeoxyuridine + Ammonium  (cytosol)
   Genes: 717959.3.152.peg

135. Digoxin 16-Glucuronide beta-glucuronidase
   Digoxin 16-Glucuronide + Water → Digoxin + D-glucuronate + proton  (cytosol)
   Genes: 717959.3.35_56.peg

136. Digoxin 16-Glucuronide beta-glucuronidase  extracellular, periplasmatic
   Digoxin 16-Glucuronide + Water → Digoxin + D-glucuronate + proton  (periplasm)

137. Deleobuvir Glucuronide beta-glucuronidase
   Deleobuvir Glucuronide + Water → Deleobuvir + D-glucuronate + 2 proton  (cytosol)
   Genes: 717959.3.35_56.peg

138. Deleobuvir Glucuronide beta-glucuronidase  extracellular, periplasmatic
   Deleobuvir Glucuronide + Water → Deleobuvir + D-glucuronate + 2 proton  (periplasm)

139. Donepezil Metabolite M11 beta-glucuronidase
   Donepezil Metabolite M11 + Water → 6-O-Desmethyldonepezil + D-glucuronate  (cytosol)
   Genes: 717959.3.35_56.peg

140. Donepezil Metabolite M11 beta-glucuronidase  extracellular, periplasmatic
   Donepezil Metabolite M11 + Water → 6-O-Desmethyldonepezil + D-glucuronate  (periplasm)

141. Donepezil Metabolite M12 beta-glucuronidase
   Donepezil Metabolite M12 + Water → 5-O-Desmethyl Donepezil + D-glucuronate  (cytosol)
   Genes: 717959.3.35_56.peg

142. Donepezil Metabolite M12 beta-glucuronidase  extracellular, periplasmatic
   Donepezil Metabolite M12 + Water → 5-O-Desmethyl Donepezil + D-glucuronate  (periplasm)

143. Donepezil Metabolite M13 beta-glucuronidase
   Donepezil Metabolite M13 + Water → Donepezil Metabolite M9 + D-glucuronate  (cytosol)
   Genes: 717959.3.35_56.peg

144. Donepezil Metabolite M13 beta-glucuronidase  extracellular, periplasmatic
   Donepezil Metabolite M13 + Water → Donepezil Metabolite M9 + D-glucuronate  (periplasm)

145. Donepezil Metabolite M14 beta-glucuronidase
   Donepezil Metabolite M14 + Water → Donepezil Metabolite M9 + D-glucuronate  (cytosol)
   Genes: 717959.3.35_56.peg

146. Donepezil Metabolite M14 beta-glucuronidase  extracellular, periplasmatic
   Donepezil Metabolite M14 + Water → Donepezil Metabolite M9 + D-glucuronate  (periplasm)

147. Etravarine Dihydroxylated Glucuronide beta-glucuronidase
   Etravarine Dihydroxylated Glucuronide + Water → Etravarine Dihydroxylated (M4, M5, M6) + D-glucuronate + proton  (cytosol)
   Genes: 717959.3.35_56.peg

148. Etravarine Dihydroxylated Glucuronide beta-glucuronidase  extracellular, periplasmatic
   Etravarine Dihydroxylated Glucuronide + Water → Etravarine Dihydroxylated (M4, M5, M6) + D-glucuronate + proton  (periplasm)

149. Dihydroxyvoriconazole Glucuronide beta-glucuronidase
   Dihydroxyvoriconazole Glucuronide + Water → Dihydroxyvoriconazole + D-glucuronate + proton  (cytosol)
   Genes: 717959.3.35_56.peg

150. Dihydroxyvoriconazole Glucuronide beta-glucuronidase  extracellular, periplasmatic
   Dihydroxyvoriconazole Glucuronide + Water → Dihydroxyvoriconazole + D-glucuronate + proton  (periplasm)

151. Dextrorphan O-Glucuronide beta-glucuronidase
   Dextrorphan O-Glucuronide + Water → Dextrorphan + D-glucuronate + proton  (cytosol)
   Genes: 717959.3.35_56.peg

152. Dextrorphan O-Glucuronide beta-glucuronidase  extracellular, periplasmatic
   Dextrorphan O-Glucuronide + Water → Dextrorphan + D-glucuronate + proton  (periplasm)

153. Efavirenz Glucuronide beta-glucuronidase
   Efavirenz Glucuronide + Water → Efavirenz + D-glucuronate + proton  (cytosol)
   Genes: 717959.3.35_56.peg

154. Efavirenz Glucuronide beta-glucuronidase  extracellular, periplasmatic
   Efavirenz Glucuronide + Water → Efavirenz + D-glucuronate + proton  (periplasm)

155. Eltrombopag Glucuronide (M2) beta-glucuronidase
   Eltrombopag Glucuronide (M2) + Water → Eltrombopag + D-glucuronate + proton  (cytosol)
   Genes: 717959.3.35_56.peg

156. Eltrombopag Glucuronide (M2) beta-glucuronidase  extracellular, periplasmatic
   Eltrombopag Glucuronide (M2) + Water → Eltrombopag + D-glucuronate + proton  (periplasm)

157. Eltrombopag M4 (Glucuronide Conjugate) beta-glucuronidase
   Eltrombopag M4 (Glucuronide Conjugate) + Water → D-glucuronate + proton + Sb_Y (Intermediate Of M4)  (cytosol)
   Genes: 717959.3.35_56.peg

158. Eltrombopag M4 (Glucuronide Conjugate) beta-glucuronidase  extracellular, periplasmatic
   Eltrombopag M4 (Glucuronide Conjugate) + Water → D-glucuronate + proton + Sb_Y (Intermediate Of M4)  (periplasm)

159. Estradiol-17-glucuronide beta-glucuronidase
   17beta-estradiol 3-glucosiduronic acid + Water → Estradiol c + D-glucuronate + proton  (cytosol)
   Genes: 717959.3.35_56.peg

160. Estradiol-17-glucuronide beta-glucuronidase  extracellular, periplasmatic
   17beta-estradiol 3-glucosiduronic acid + Water → Estradiol c + D-glucuronate + proton  (periplasm)

161. Estriol-16-glucuronide beta-glucuronidase
   16-Glucuronide-estriol + Water → Estriol c + D-glucuronate + proton  (cytosol)
   Genes: 717959.3.35_56.peg

162. Estriol-16-glucuronide beta-glucuronidase  extracellular, periplasmatic
   16-Glucuronide-estriol + Water → Estriol c + D-glucuronate + proton  (periplasm)

163. Estrone-3-glucuronide beta-glucuronidase
   estrone 3-glucosiduronic acid + Water → Estrone cytosol + D-glucuronate + proton  (cytosol)
   Genes: 717959.3.35_56.peg

164. Estrone-3-glucuronide beta-glucuronidase  extracellular, periplasmatic
   estrone 3-glucosiduronic acid + Water → Estrone cytosol + D-glucuronate + proton  (periplasm)

165. Ezetimibe Glucuronide beta-glucuronidase
   Ezetimibe Glucuronide + Water → Ezetimibe + D-glucuronate  (cytosol)
   Genes: 717959.3.35_56.peg

166. Ezetimibe Glucuronide beta-glucuronidase  extracellular, periplasmatic
   Ezetimibe Glucuronide + Water → Ezetimibe + D-glucuronate  (periplasm)

167. fluvstatin-glucuronide beta-glucuronidase
   fluvstatin-glucuronide + Water → fluvastatin + D-glucuronate  (cytosol)
   Genes: 717959.3.35_56.peg

168. fluvstatin-glucuronide beta-glucuronidase  extracellular, periplasmatic
   fluvstatin-glucuronide + Water → fluvastatin + D-glucuronate  (periplasm)

169. des-isopropyl-dihydro-fluvastatin-tetranor-glucuronide beta-glucuronidase
   des-isopropyl-dihydro-fluvastatin-tetranor-glucuronide + Water → des-isopropyl-dihydro-fluvastatin-tetranor + D-glucuronate  (cytosol)
   Genes: 717959.3.35_56.peg

170. des-isopropyl-dihydro-fluvastatin-tetranor-glucuronide beta-glucuronidase  extracellular, periplasmatic
   des-isopropyl-dihydro-fluvastatin-tetranor-glucuronide + Water → des-isopropyl-dihydro-fluvastatin-tetranor + D-glucuronate  (periplasm)

171. B-Galactosidase (Lactulose), Extracellular, periplasmatic
   Water + Lactulose → D-Fructose + D-Galactose  (periplasm)

172. Galantamine Glucuronide beta-glucuronidase
   Galantamine Glucuronide + Water → D-glucuronate + Galantamine  (cytosol)
   Genes: 717959.3.35_56.peg

173. Galantamine Glucuronide beta-glucuronidase  extracellular, periplasmatic
   Galantamine Glucuronide + Water → D-glucuronate + Galantamine  (periplasm)

174. Gemfibrozil 1-O-Beta-Glucuronide beta-glucuronidase
   Gemfibrozil 1-O-Beta-Glucuronide + Water → D-glucuronate + Gemfibrozil + proton  (cytosol)
   Genes: 717959.3.35_56.peg

175. Gemfibrozil 1-O-Beta-Glucuronide beta-glucuronidase  extracellular, periplasmatic
   Gemfibrozil 1-O-Beta-Glucuronide + Water → D-glucuronate + Gemfibrozil + proton  (periplasm)

176. M3 Glucuronide beta-glucuronidase
   M3 Glucuronide + Water → D-glucuronate + Gemfibrozil M3 (Benzoic Acid Metabolite) + proton  (cytosol)
   Genes: 717959.3.35_56.peg

177. M3 Glucuronide beta-glucuronidase  extracellular, periplasmatic
   M3 Glucuronide + Water → D-glucuronate + Gemfibrozil M3 (Benzoic Acid Metabolite) + proton  (periplasm)

178. M2 Glucuronide beta-glucuronidase
   M2 Glucuronide + Water → D-glucuronate + Gemfibrozil M2 (Benzyl Alcohol Metabolite) + proton  (cytosol)
   Genes: 717959.3.35_56.peg